Ubiquinone and other terpenoid-quinone biosynthesis - Roseateles sp. MS654
KEGG pathway roj00130
Organism: Roseateles sp. MS654 (Prokaryotes > Bacteria > Betaproteobacteria > Roseateles)
The steps and any description are KEGG's general ones. This genome's genes are matched to them by orthology.
Only part of this genome's gene assignments is listed here.
Class: Metabolism > Metabolism of cofactors and vitamins

Reactions:
* 4-Hydroxybenzoate + all-trans-Polyprenyl diphosphate => 4-Hydroxy-3-polyprenylbenzoate. all-trans-Polyprenyl diphosphate + 4-Hydroxybenzoate <=> 4-Hydroxy-3-polyprenylbenzoate + Diphosphate (R05000, EC 2.5.1.39). Catalysed by 4-hydroxybenzoate polyprenyltransferase: ubiA (ACO228_18640).
* 2-Polyprenyl-6-hydroxyphenol => 2-Polyprenyl-6-methoxyphenol. 2-Polyprenyl-6-hydroxyphenol + S-Adenosyl-L-methionine <=> 2-Polyprenyl-6-methoxyphenol + S-Adenosyl-L-homocysteine (R08769, EC 2.1.1.222). Catalysed by 2-polyprenyl-6-hydroxyphenyl methylase / 3-demethylubiquinone-9 3-methyltransferase: ubiG (ACO228_03405).
* 3-Demethylubiquinol => Ubiquinol. S-Adenosyl-L-methionine + 3-Demethylubiquinol <=> S-Adenosyl-L-homocysteine + Ubiquinol (R12657, EC 2.1.1.64). Catalysed by 2-polyprenyl-6-hydroxyphenyl methylase / 3-demethylubiquinone-9 3-methyltransferase: ubiG.

Modules complete in this genome:
* Ubiquinone biosynthesis, prokaryotes, chorismate (+ polyprenyl-PP) => ubiquinol (M00117)
